One subsystem of Gut microbiome atlas model msp_0732, a genome-scale metabolic model of Clostridiales bacterium CIM:MAG 442 (metagenomic species pangenome msp_0732): 3 reactions.
The model file names no subsystems; reactions are grouped by the subsystem or pathway that their identifiers have in BiGG, VMH, KEGG or MetaCyc, so a group may be only a fragment of its pathway.

reaction | equation | compartment | EC | gene rule | PMID
3-Methylcatechol:oxygen 2,3-oxidoreductase(decyclizing) | O2 + 3-Methylcatechol → H+ + 2-Hydroxy-6-oxo-hept-2,4-dienoate | cytosol | 1.13.11.2 | - | -
4-Methylcatechol:oxygen 2,3-oxidoreductase(decyclizing) | O2 + 4-Methylcatechol → H+ + 2-Hydroxy-5-methyl-cis,cis-muconic semialdehyde | cytosol | 1.13.11.2 | - | -
2-Hydroxy-5-methyl-cis,cis-muconic-semialdehyde formylhydrolase | H2O + 2-Hydroxy-5-methyl-cis,cis-muconic semialdehyde → Formate + H+ + 2-Hydroxy-cis-hex-2,4-dienoate | cytosol | 3.7.1.9 | - | -

Subsystem: Xylene degradation